One subsystem of AGORA2 Clostridium difficile CD196, a genome-scale metabolic model of Clostridium difficile CD196, version 2.01: 16 reactions and 16 genes.

reaction | equation | compartment | EC | gene rule | PMID
3-deoxy-D-arabino-heptulosonate 7-phosphate synthetase | D-Erythrose 4-phosphate + H2O + Phosphoenolpyruvate → 2-Dehydro-3-deoxy-D-arabino-heptonate 7-phosphate + phosphate | cytosol | 4.1.2.15 | 645462.11.peg.1385 or 645462.11.peg.1861 | -
3-dehydroquinate synthase | 2-Dehydro-3-deoxy-D-arabino-heptonate 7-phosphate → 3-Dehydroquinate + phosphate | cytosol | 4.2.3.4 | 645462.11.peg.1862 | -
3-dehydroquinate dehydratase, irreversible | 3-Dehydroquinate → 3-Dehydroshikimate + H2O | cytosol | 4.2.1.10 | 645462.11.peg.2211 | -
shikimate dehydrogenase | 3-Dehydroshikimate + H+ + NADPH ⇌ NADP+ + Shikimate | cytosol | 1.1.1.25 | 645462.11.peg.2705 or 645462.11.peg.1866 | -
shikimate kinase | ATP + Shikimate → ADP + H+ + Shikimate 5-phosphate | cytosol | 2.7.1.71 | 645462.3.1845_1.peg | -
3-phosphoshikimate 1-carboxyvinyltransferase | Phosphoenolpyruvate + Shikimate 5-phosphate ⇌ 5-O-(1-Carboxyvinyl)-3-phosphoshikimate + phosphate | cytosol | 2.5.1.19 | 645462.3.1841_6.peg | -
chorismate synthase | 5-O-(1-Carboxyvinyl)-3-phosphoshikimate → chorismate + phosphate | cytosol | 4.2.3.5 | 645462.3.1842.peg | -
chorismate mutase | chorismate → Prephenate | cytosol | 5.4.99.5 | 645462.3.1843_10_13.peg or 645462.3.857_10.peg | -
L-arogenate:2-oxoglutarate aminotransferase | L-Arogenate + Oxaloacetate ⇌ L-aspartate + Prephenate | cytosol | 2.6.1.57 | 645462.3.120_21.peg or 645462.3.1475_20.peg or 645462.3.2332_21_16.peg or 645462.3.2332_21_16.peg or 645462.3.2466_17.peg or 645462.3.2794_21_16.peg or 645462.3.2794_21_16.peg | -
prephenate dehydratase | H+ + Prephenate → CO2 + H2O + keto-phenylpyruvate | cytosol | 4.2.1.51 | 645462.3.1843_10_13.peg | -
indolepyruvate ferredoxin oxidoreductase (phenylpyvurate) | CoA + Oxidized ferredoxin + H+ + keto-phenylpyruvate ⇌ CO2 + Reduced ferredoxin + phenylacetyl-CoA(4-) | cytosol | 1.2.7.8 | - | -
Cinnamate reductase | trans-Cinnamate + Reduced ferredoxin ⇌ Oxidized ferredoxin + Phenylpropanoate | cytosol | - | - | -
phenylacetate-CoA ligase | ATP + CoA + phenylacetate ⇌ AMP + phenylacetyl-CoA(4-) + Diphosphate | cytosol | 6.2.1.30 | - | -
Phenylalanine Transaminase | 2-Oxoglutarate + L-phenylalanine ⇌ L-glutamate + keto-phenylpyruvate | cytosol | 2.6.1.1, 2.6.1.42, 2.6.1.5, 2.6.1.57, 2.6.1.58, 2.6.1.9 | 645462.3.120_21.peg or 645462.3.1475_20.peg or 645462.3.2332_21_16.peg or 645462.3.2332_21_16.peg or 645462.3.2466_17.peg or 645462.3.2794_21_16.peg or 645462.3.2794_21_16.peg | -
Phenyllactate oxidoreductase | NAD+ + Phenyllactate ⇌ H+ + NADH + keto-phenylpyruvate | cytosol | 1.1.1.222, 1.1.1.237 | - | -
Phenyllactate dehydratase | Phenyllactate → trans-Cinnamate + H2O | cytosol | - | - | -

Genes: 645462.3.1843_10_13.peg, 645462.3.857_10.peg, 645462.3.1842.peg, 645462.11.peg.1385, 645462.11.peg.1861, 645462.11.peg.1862, 645462.11.peg.2211, 645462.3.120_21.peg, 645462.3.1475_20.peg, 645462.3.2332_21_16.peg, 645462.3.2466_17.peg, 645462.3.2794_21_16.peg, 645462.3.1841_6.peg, 645462.11.peg.2705, 645462.11.peg.1866, 645462.3.1845_1.peg

Subsystem: Phenylalanine metabolism